831.0 (lanl/friendlyNets): glycine biosynthesis II
Organism: Butyrivibrio fibrisolvens
3 reactions.
The model file names no subsystems; reactions are grouped by the subsystem or pathway that their identifiers have in BiGG, VMH, KEGG or MetaCyc, so a group may be only a fragment of its pathway.

- DIHYDROLIPOYL-GCVH + NAD -> PROTEIN-LIPOYLLYSINE + NADH + H+ in the cytosol. RXN-8629 (EC 1.8.1.4), no gene assigned.
- Glycine + H+ + PROTEIN-LIPOYLLYSINE -> CO2 + AMINOMETHYLDIHYDROLIPOYL-GCVH in the cytosol. glycine:H-protein-lipoyllysine oxidoreductase (decarboxylating, acceptor-amino-methylating) (EC 1.4.4.2), no gene assigned.
- AMINOMETHYLDIHYDROLIPOYL-GCVH + Tetrahydrofolate -> NH3 + 5-10-Methylenetetrahydrofolate + DIHYDROLIPOYL-GCVH in the cytosol. [protein]-8-S-aminomethyldihydrolipoyllysine:tetrahydrofolate aminomethyltransferase (ammonia-forming) (EC 2.1.2.10), no gene assigned.